Glutathione metabolism in Caldibacillus thermoamylovorans
Subsystem of Bacillus_thermoamylovorans (opencobra/cobratoolbox), a genome-scale metabolic model of Caldibacillus thermoamylovorans. It holds 5 reactions and 4 genes.

- H2O + L-cysteinylglycine => Glycine + L-cysteine in the cytosol. alanyl aminopeptidase (cys-gly) (EC 3.4.11.1, 3.4.11.2, 3.4.11.23), encoded by g.239847.CDS.328 or g.239847.CDS.2741.
- 2 H2O + ATP + 5-oxoprolinate => H+ + L-glutamate(1-) + ADP + phosphate in the cytosol. 5-Oxoproline amidohydrolase (ATP-hydrolysing) (ir), encoded by g.239847.CDS.1571.
- L-glutamate(1-) + L-3-Cyanoalanine <=> H2O + gamma-Glutamyl-beta-cyanoalanine in the cytosol. (5-Glutamyl)-peptide:amino-acid 5-glutamyltransferase, encoded by g.239847.CDS.3392.
- H+ + L-glutamate(1-) + L-3-Cyanoalanine => H2O + CO2 + gamma-Glutamyl-3-aminopropiononitrile in the cytosol. (5-Glutamyl)-peptide:amino-acid 5-glutamyltransferase, encoded by g.239847.CDS.3392.
- L-glutamate(1-) + L-cysteinylglycine => H2O + Reduced glutathione in the cytosol. Gamma-glutamyltransferase, encoded by g.239847.CDS.3392.

Genes: g.239847.CDS.3392, g.239847.CDS.328, g.239847.CDS.2741, g.239847.CDS.1571